One subsystem of EMBL GEMs Bulleidia extructa W1219, a genome-scale metabolic model of Bulleidia extructa W1219: 53 reactions and 26 genes.
The model file names no subsystems; reactions are grouped by the subsystem or pathway that their identifiers have in BiGG, VMH, KEGG or MetaCyc, so a group may be only a fragment of its pathway.

reaction | equation | compartment | EC | gene rule | PMID
4-aminobenzoate synthase | 4-amino-4-deoxychorismate -> 4-Aminobenzoate + H+ + Pyruvate | cytosol | 4.1.3.38 | WP_006627438.1 | -
1-deoxy-D-xylulose 5-phosphate synthase | Glyceraldehyde 3-phosphate + H+ + Pyruvate -> CO2 + 1-deoxy-D-xylulose 5-phosphate | cytosol | 2.2.1.7 | WP_006627517.1 | -
1-deoxy-D-xylulose reductoisomerase | 1-deoxy-D-xylulose 5-phosphate + H+ + NADPH -> 2-C-methyl-D-erythritol 4-phosphate + NADP+ | cytosol | 1.1.1.267 | WP_006627127.1 | -
2-C-methyl-D-erythritol 4-phosphate cytidylyltransferase | 2-C-methyl-D-erythritol 4-phosphate + CTP + H+ -> 4-(cytidine 5'-diphospho)-2-C-methyl-D-erythritol + Diphosphate | cytosol | 2.7.7.60 | WP_006626308.1 | -
4-(cytidine 5'-diphospho)-2-C-methyl-D-erythritol kinase | 4-(cytidine 5'-diphospho)-2-C-methyl-D-erythritol + ATP -> 2-phospho-4-(cytidine 5'-diphospho)-2-C-methyl-D-erythritol + ADP + H+ | cytosol | 2.7.1.148 | WP_006626778.1 | -
2-C-methyl-D-erythritol 2,4-cyclodiphosphate synthase | 2-phospho-4-(cytidine 5'-diphospho)-2-C-methyl-D-erythritol -> 2-C-methyl-D-erythritol 2,4-cyclodiphosphate + CMP | cytosol | 4.6.1.12 | WP_006626370.1 | -
2C-methyl-D-erythritol 2,4 cyclodiphosphate dehydratase | 2-C-methyl-D-erythritol 2,4-cyclodiphosphate + NADH -> 1-hydroxy-2-methyl-2-(E)-butenyl 4-diphosphate + H2O + NAD+ | cytosol | - | WP_006627596.1 | -
1-hydroxy-2-methyl-2-(E)-butenyl 4-diphosphate reductase (dmpp) | H+ + 1-hydroxy-2-methyl-2-(E)-butenyl 4-diphosphate + NADH -> Dimethylallyl diphosphate + H2O + NAD+ | cytosol | 1.17.1.2 | WP_006626316.1 or WP_006627598.1 | -
Dimethylallyltranstransferase | Dimethylallyl diphosphate + Isopentenyl diphosphate -> Geranyl diphosphate + Diphosphate | cytosol | 2.5.1.1 | WP_040333726.1 | -
Geranyltranstransferase | Geranyl diphosphate + Isopentenyl diphosphate -> Farnesyl diphosphate + Diphosphate | cytosol | 2.5.1.10 | WP_040333726.1 | -
Octaprenyl pyrophosphate synthase | Farnesyl diphosphate + 5 Isopentenyl diphosphate -> All-trans-Octaprenyl diphosphate + 5 Diphosphate | cytosol | 2.5.1.90 | - | -
1,4-dihydroxy-2-naphthoate octaprenyltransferase | 1,4-Dihydroxy-2-naphthoate + All-trans-Octaprenyl diphosphate -> 2-Demethylmenaquinone 8 + CO2 + H+ + Diphosphate | cytosol | - | - | -
1-hydroxy-2-methyl-2-(E)-butenyl 4-diphosphate reductase (ipdp) | H+ + 1-hydroxy-2-methyl-2-(E)-butenyl 4-diphosphate + NADH -> H2O + Isopentenyl diphosphate + NAD+ | cytosol | 1.17.1.2 | WP_006626316.1 or WP_006627598.1 | -
L-aspartate oxidase | L-Aspartate + O2 -> H+ + Hydrogen peroxide + Iminoaspartate | cytosol | 1.4.3.16 | - | -
Quinolinate synthase | Dihydroxyacetone phosphate + Iminoaspartate -> 2 H2O + Phosphate + Quinolinate | cytosol | 2.5.1.72 | - | -
Nicotinate-nucleotide diphosphorylase (carboxylating) | 2 H+ + 5-Phospho-alpha-D-ribose 1-diphosphate + Quinolinate -> CO2 + Nicotinate D-ribonucleotide + Diphosphate | cytosol | 2.4.2.19 | - | -
Biotin synthase | Dethiobiotin + 2 Sulfur <-> Biotin + Hydrogen sulfide | cytosol | 2.8.1.6 | - | -
2 3 dihydroxybenzoylserine hydrolase | 2,3-dihydroxybenzoylserine + H2O -> 2,3-Dihydroxybenzoate + H+ + L-Serine | cytosol | - | - | -
2,3-dihydroxybenzoate adenylate synthase | 2,3-Dihydroxybenzoate + ATP -> (2,3-Dihydroxybenzoyl)adenylate + Diphosphate | cytosol | 2.7.7.58 | - | -
Enterochelin synthase | 3 (2,3-Dihydroxybenzoyl)adenylate + 3 L-seryl-AMP -> 6 AMP + Enterochelin + 9 H+ | cytosol | - | - | -
(L-seryl)adenylate synthase | ATP + H+ + L-Serine <-> Diphosphate + L-seryl-AMP | cytosol | - | WP_006627580.1 | -
Dihydrofolate reductase | 7,8-Dihydrofolate + H+ + NADPH <-> NADP+ + 5,6,7,8-Tetrahydrofolate | cytosol | 1.5.1.3 | - | -
GTP diphosphokinase | ATP + GTP -> AMP + Guanosine 3'-diphosphate 5'-triphosphate + H+ | cytosol | 2.7.6.5 | WP_006627698.1 | -
Guanosine 3'-diphosphate 5'-triphosphate 3'-diphosphatase | Guanosine 3'-diphosphate 5'-triphosphate + H2O -> GTP + Diphosphate | cytosol | 3.1.7.2 | - | -
NAD diphosphatase | H2O + NAD+ -> AMP + 2 H+ + NMN | cytosol | 3.6.1.9 | WP_006627261.1 or WP_006627498.1 | -
NAD kinase | ATP + NAD+ -> ADP + H+ + NADP+ | cytosol | 2.7.1.23 | WP_006626784.1 | -
NADP phosphatase | H2O + NADP+ -> NAD+ + Phosphate | cytosol | 3.1.3.- | - | -
NAD synthase (nh3) | ATP + Deamino-NAD+ + Ammonium -> AMP + H+ + NAD+ + Diphosphate | cytosol | 6.3.1.5 | WP_006626971.1 | -
Nicotinamidase | H2O + Nicotinamide -> Nicotinate + Ammonium | cytosol | 3.5.1.19 | WP_083793760.1 | -
Naphthoate synthase | O-Succinylbenzoyl-CoA -> CoA + 1,4-Dihydroxy-2-naphthoate | cytosol | 4.1.3.36 | - | -
Octanoate non-lipoylated apo domain ligase | ATP + H+ + Octanoate (n-C8:0) -> AMP + Octanoate (protein bound) + Diphosphate | cytosol | - | - | -
Lipoate synthase | [4Fe-4S] iron-sulfur cluster + 2 S-Adenosyl-L-methionine + H+ + NAD+ + Octanoate (protein bound) -> [2Fe-2S] iron-sulfur cluster + 2 5'-Deoxyadenosine + 2 Fe2+ + Lipoate (protein bound) + 2 L-Methionine + NADH | cytosol | - | - | -
Biotin synthase | [2Fe-2S] iron-sulfur cluster + S-Adenosyl-L-methionine + Dethiobiotin -> [2Fe-1S] desulfurated iron-sulfur cluster + Biotin + 5'-Deoxyadenosine + H+ + L-Methionine | cytosol | - | - | -
ISC [2Fe-2S] regeneration | [2Fe-1S] desulfurated iron-sulfur cluster + IscS with bound sulfur + IscU scaffold protein -> 4 H+ + IscS sulfur acceptor protein + IscU with bound [2Fe-2S] cluster | cytosol | - | - | -
ISC Cysteine desulfuration | L-Cysteine + IscS sulfur acceptor protein -> L-Alanine + IscS with bound sulfur | cytosol | - | WP_006627176.1 | -
ISC [2Fe-2S] Synthesis II | FADH2 + 2 Fe2+ + 2 IscS with bound sulfur + IscU with bound [2Fe-2S] cluster -> FAD + 6 H+ + 2 IscS sulfur acceptor protein + IscU with two bound [2Fe-2S] clusters | cytosol | - | - | -
ISC [4Fe-4S] Reduction | FADH2 + 2 H+ + IscU with two bound [2Fe-2S] clusters -> FAD + IscU with bound [4Fe-4S] cluster | cytosol | - | - | -
ISC [4Fe-4S] Transfer | 4 H+ + IscU with bound [4Fe-4S] cluster -> [4Fe-4S] iron-sulfur cluster + IscU scaffold protein | cytosol | - | - | -
5'-deoxyadenosine nuclosidase | 5'-Deoxyadenosine + H2O -> 5'-deoxyribose + Adenine | cytosol | - | WP_006627480.1 | -
Pantothenate kinase | ATP + (R)-Pantothenate -> D-4'-Phosphopantothenate + ADP + H+ | cytosol | 2.7.1.33 | WP_006626894.1 or WP_006627440.1 | -
Phosphopantothenate-cysteine ligase | D-4'-Phosphopantothenate + CTP + L-Cysteine -> N-((R)-4-Phosphopantothenoyl)-L-cysteine + CMP + H+ + Diphosphate | cytosol | 6.3.2.5 | WP_006626892.1 | -
Phosphopantothenoylcysteine decarboxylase | N-((R)-4-Phosphopantothenoyl)-L-cysteine + H+ -> CO2 + Pantetheine 4'-phosphate | cytosol | 4.1.1.36 | WP_006626892.1 | -
Pantetheine-phosphate adenylyltransferase | ATP + H+ + Pantetheine 4'-phosphate -> Dephospho-CoA + Diphosphate | cytosol | 2.7.7.3 | WP_006626954.1 | -
Dephospho-CoA kinase | ATP + Dephospho-CoA -> ADP + CoA + H+ | cytosol | 2.7.1.24 | WP_006627118.1 | -
Riboflavin kinase | ATP + Riboflavin -> ADP + FMN + H+ | cytosol | 2.7.1.26 | WP_006627402.1 | -
FMN adenylyltransferase | ATP + FMN + H+ -> FAD + Diphosphate | cytosol | 2.7.7.2 | WP_006627402.1 | -
FMN reductase | FMN + H+ + NADH -> Reduced FMN + NAD+ | cytosol | 1.5.1.42 | - | -
Thiamine kinase | ATP + Thiamin -> ADP + H+ + Thiamin monophosphate | cytosol | 2.7.1.89 | - | -
Thiamine-phosphate kinase | ATP + Thiamin monophosphate -> ADP + Thiamine diphosphate | cytosol | 2.7.4.16 | - | -
Pyridoxine 5-phosphate phosphatase | H2O + Pyridoxine 5'-phosphate -> Phosphate + Pyridoxine | cytosol | 3.1.3.74 | WP_006626672.1 | -
Pyridoxine kinase | ATP + Pyridoxine -> ADP + H+ + Pyridoxine 5'-phosphate | cytosol | 2.7.1.35 | - | -
Pyridoxal kinase | ATP + Pyridoxal -> ADP + H+ + Pyridoxal 5'-phosphate | cytosol | 2.7.1.35 | - | -
Pyridoxal 5-phosphate phosphatase | H2O + Pyridoxal 5'-phosphate -> Phosphate + Pyridoxal | cytosol | 3.1.3.74 | WP_006626672.1 | -

Genes: WP_006627480.1, WP_006627438.1, WP_006626778.1, WP_040333726.1, WP_006626316.1, WP_006627598.1, WP_006627118.1, WP_006627127.1, WP_006627517.1, WP_006627402.1, WP_006627698.1, WP_006627176.1, WP_006627596.1, WP_006626370.1, WP_006626308.1, WP_006627261.1, WP_006627498.1, WP_006626784.1, WP_006626971.1, WP_083793760.1, WP_006626672.1, WP_006626894.1, WP_006627440.1, WP_006626892.1, WP_006626954.1, WP_006627580.1

Subsystem: Cofactor and Prosthetic Group Biosynthesis